Nicotinate and nicotinamide metabolism in Gardnerella vaginalis JCP8481B
Subsystem of 1261070.4 (emmamglass/Gardnerella_Pangenome), a genome-scale metabolic model of Gardnerella vaginalis JCP8481B. It holds 12 reactions and 14 genes.
The model file names no subsystems; reactions are grouped by the subsystem or pathway that their identifiers have in BiGG, VMH, KEGG or MetaCyc, so a group may be only a fragment of its pathway.
The model names genes by KEGG entries, such as poc:NCTC13071_01717. These are probably homologs, not this organism's own genes.

reaction | equation | compartment | EC | gene rule | PMID
NAD diphosphatase | H2O + NAD => AMP + 2 H+ + Nicotinamide ribonucleotide | cytosol | 3.6.1.22, 3.6.1.9 | poc:NCTC13071_01717 | -
Atp:Nicotinamide-Nucleotide Adenylyltransferase, Nucleus | ATP + Nicotinamide ribonucleotide <=> NAD + PPi | cytosol | 2.7.7.1, 2.7.7.18 | mul:MUL_3692 or gva:HMPREF0424_1016 | -
Nicotinamide ribonucleotide phosphohydrolase | H2O + Nicotinamide ribonucleotide <=> N-Ribosylnicotinamide + Phosphate | cytosol | 3.1.3.5 | bana:BARAN1_0251 | -
N-ribosylnicotinamide ribohydrolase | H2O + N-Ribosylnicotinamide => Nicotinamide + H+ + beta-D-Ribofuranose | cytosol | 3.2.2.-, 3.2.2.1 | gva:HMPREF0424_1044 or gvg:HMPREF0421_21146 or gva:HMPREF0424_0577 | -
Nicotinamidase | H2O + Nicotinamide <=> NH3 + Niacin | cytosol | 3.5.1.19, 3.5.1.4 | tch:CHITON_0757 or tep:TepRe1_1603 | -
Nicotinate Phosphoribosyltransferase | Nicotinate ribonucleotide + PPi <=> PRPP + Niacin | cytosol | 2.4.2.11 | aaxa:NCTC10138_01451 or gva:HMPREF0424_0330 | -
Nicotinamide-D-ribonucleotide amidohydrolase | H2O + Nicotinamide ribonucleotide <=> NH3 + Nicotinate ribonucleotide | cytosol | 3.5.1.42 | gva:HMPREF0424_1022 | -
Atp:Nicotinamide-Nucleotide Adenylyltransferase, Nucleus | ATP + Nicotinate ribonucleotide => PPi + Deamido-NAD | cytosol | 2.7.7.1, 2.7.7.18 | mul:MUL_3692 or gva:HMPREF0424_1016 | -
Nad(+) Synthase (Glutamine-Hydrolysing) | Deamido-NAD + H2O + ATP + L-Glutamine => AMP + NAD + PPi + L-Glutamate + 2 H+ | cytosol | 6.3.5.1 | gva:HMPREF0424_0887 | -
Deamino-NAD+ nucleotidohydrolase | H2O + Deamido-NAD <=> AMP + 2 H+ + Nicotinate ribonucleotide | cytosol | 3.6.1.22, 3.6.1.9 | poc:NCTC13071_01717 | -
Nicotinate D-ribonucleotide phosphohydrolase | H2O + Nicotinate ribonucleotide => Nicotinate D-ribonucleoside + Phosphate | cytosol | 3.1.3.5 | bana:BARAN1_0251 | -
Rxnbwi-19.X | ATP + NAD <=> NADP + ADP + H+ | cytosol | 2.7.1.23 | gvg:HMPREF0421_20594 | -

Genes: gva:HMPREF0424_0887, aaxa:NCTC10138_01451, gva:HMPREF0424_0330, mul:MUL_3692, gva:HMPREF0424_1016, bana:BARAN1_0251, gva:HMPREF0424_1044, gvg:HMPREF0421_21146, gva:HMPREF0424_0577, tch:CHITON_0757, tep:TepRe1_1603, poc:NCTC13071_01717, gva:HMPREF0424_1022, gvg:HMPREF0421_20594